A KEGG organism pathway
Organism: Thiospirochaeta perfilievii (Prokaryotes > Bacteria > Spirochaetota > Thiospirochaeta)
The steps and any description are KEGG's general ones. This genome's genes are matched to them by orthology.

Reactions
* Nitrogen => Ammonia. 16 ATP + Nitrogen + 8 Reduced ferredoxin + 8 H+ + 16 H2O <=> 16 Orthophosphate + 16 ADP + 8 Oxidized ferredoxin + 2 Ammonia + Hydrogen (R05185, EC 1.18.6.1). Catalysed by nitrogenase molybdenum-iron protein alpha chain: nifD (EW093_07750); nitrogenase iron protein NifH: nifH (EW093_07765); nitrogenase molybdenum-iron protein beta chain: nifK (EW093_07745).

Name of this pathway: Nitrogen cycle - Thiospirochaeta perfilievii
KEGG pathway sper01310
Class: Pathway map

Modules complete in this genome
* Nitrogen fixation, nitrogen => ammonia (M00175)
